Thiamine metabolism in Mycobacterium sp. (strain Spyr1)
Subsystem of Path2Models BMID000000140578, a genome-scale metabolic model of Mycobacterium sp. (strain Spyr1). It holds 10 reactions and 9 genes.
The model assigns no subsystems; reactions are grouped by the KEGG pathway of their KEGG reaction, so a group may be only a fragment of its pathway. Arrows are two-way because the pipeline did not curate directions.

1. Thiamin hydrolase, EC 3.5.99.2
   H2O + Thiamine ⇌ H(+) + 4-amino-5-hydroxymethyl-2-methylpyrimidine + 5-(2-hydroxyethyl)-4-methylthiazole  (intracellular)
   Genes: Mspyr1_25840

2. R03472
   4-amino-5-hydroxymethyl-2-methylpyrimidine ⇌ 5-amino-1-(5-phosphonato-D-ribosyl)imidazol-3-ium  (intracellular)
   Genes: Mspyr1_00780

3. ATP:4-amino-5-hydroxymethyl-2-methylpyrimidine 5-phosphotransferase, EC 2.7.1.49
   H(+) + ADP + 4-amino-2-methyl-5-phosphonatomethylpyrimidine(2-) ⇌ ATP + 4-amino-5-hydroxymethyl-2-methylpyrimidine  (intracellular)
   Genes: Mspyr1_05970

4. glycine oxidase, EC 1.4.3.19
   2-iminoacetate ⇌ glycine  (intracellular)
   Genes: Mspyr1_05810

5. L-cysteine:[ThiI] sulfurtransferase, EC 2.8.1.7
   L-cysteine zwitterion + [Enzyme]-cysteine ⇌ L-alanine zwitterion + [Enzyme]-S-sulfanylcysteine  (intracellular)
   Genes: Mspyr1_30200 or Mspyr1_36010

6. ATP:4-amino-2-methyl-5-phosphomethylpyrimidine phosphotransferase, EC 2.7.4.7
   2-Methyl-4-amino-5-hydroxymethylpyrimidine diphosphate + ADP ⇌ ATP + 4-amino-2-methyl-5-phosphonatomethylpyrimidine(2-)  (intracellular)
   Genes: Mspyr1_05970

7. 2-methyl-4-amino-5-hydroxymethylpyrimidine-diphosphate:4-methyl-5-(2-phosphoethyl)-thiazole 2-methyl-4-aminopyridine-5-methenyltransferase, EC 2.5.1.3
   H(+) + 2-Methyl-4-amino-5-hydroxymethylpyrimidine diphosphate + 4-methyl-5-(2-phosphonatooxyethyl)thiazole(2-) ⇌ diphosphate(3-) + thiamine(1+) monophosphate(2-)  (intracellular)
   Genes: Mspyr1_05790

8. ATP:thiamin-phosphate phosphotransferase, EC 2.7.4.16
   ATP + thiamine(1+) monophosphate(2-) ⇌ ADP + Thiamine diphosphate  (intracellular)
   Genes: Mspyr1_35590

9. Thiamin diphosphate phosphohydrolase, EC 3.6.1.15
   H2O + Thiamine diphosphate ⇌ H(+) + thiamine(1+) monophosphate(2-) + phosphate  (intracellular)
   Genes: Mspyr1_35590

10. 1-Deoxy-D-xylulose-5-phosphate pyruvate-lyase (carboxylating), EC 2.2.1.7
   H(+) + pyruvate + D-glyceraldehyde 3-phosphate ⇌ CO(2) + 1-deoxy-D-xylulose 5-phosphate(2-)  (intracellular)
   Genes: Mspyr1_32680

Genes: Mspyr1_35590, Mspyr1_25840, Mspyr1_05810, Mspyr1_30200, Mspyr1_36010, Mspyr1_00780, Mspyr1_05970, Mspyr1_05790, Mspyr1_32680